# Cardiolipin Biosynthesis CL(a-15:0/i-16:0/i-17:0/21:0) (SMP0441544)

Organism: Homo sapiens
Category: Metabolite Pathway / Metabolic

## Summary
Cardiolipin (CL) is an important component of the inner mitochondrial membrane where it constitutes about 20% of the total lipid composition. It is essential for the optimal function of numerous enzymes that are involved in mitochondrial energy metabolism (Wikipedia). Cardiolipin biosynthesis occurs mainly in the mitochondria, but there also exists an alternative synthesis route for CDP-diacylglycerol that takes place in the endoplasmic reticulum. This second route may supplement this pathway. All membrane-localized enzymes are coloured dark green in the image. First, dihydroxyacetone phosphate (or glycerone phosphate) from glycolysis is used by the cytosolic enzyme glycerol-3-phosphate dehydrogenase [NAD(+)] to synthesize sn-glycerol 3-phosphate. Second, the mitochondrial outer membrane enzyme glycerol-3-phosphate acyltransferase esterifies an acyl-group to the sn-1 position of sn-glycerol 3-phosphate to form 1-acyl-sn-glycerol 3-phosphate (lysophosphatidic acid or LPA). Third, the enzyme 1-acyl-sn-glycerol-3-phosphate acyltransferase converts LPA into phosphatidic acid (PA or 1,2-diacyl-sn-glycerol 3-phosphate) by esterifying an acyl-group to the sn-2 position of the glycerol backbone. PA is then transferred to the inner mitochondrial membrane to continue cardiolipin synthesis. Fourth, magnesium-dependent phosphatidate cytidylyltransferase catalyzes the conversion of PA into CDP-diacylglycerol. Fifth, CDP-diacylglycerol--glycerol-3-phosphate 3-phosphatidyltransferase synthesizes phosphatidylglycerophosphate (PGP). Sixth, phosphatidylglycerophosphatase and protein-tyrosine phosphatase dephosphorylates PGP to form phosphatidylglycerol (PG). Last, cardiolipin synthase catalyzes the synthesis of cardiolipin by transferring a phosphatidyl group from a second CDP-diacylglycerol to PG. It requires a divalent metal cation cofactor.

## References
PMID 16678169, PMID 21173190, PMID 22409430, PMID 18238778, PMID 16460752, PMID 24549054, PMID 7772607, PMID 14702039, PMID 17974005